Vitamin B6 metabolism in Veillonella dispar
Subsystem of 39778.224 (emmamglass/Bacterial_Pathogens_GENRE_Database), a genome-scale metabolic model of Veillonella dispar. It holds 6 reactions and 3 genes.
The model file names no subsystems; reactions are grouped by the subsystem or pathway that their identifiers have in BiGG, VMH, KEGG or MetaCyc, so a group may be only a fragment of its pathway.
The model names genes by KEGG entries, such as rhj:HZY79_12550. These are probably homologs, not this organism's own genes.

- 4-(Phosphonooxy)-threonine + NAD <-> 2-Amino-3-oxo-4-phosphonooxybutyrate + NADH + H+ in the cytosol. NAD-dependent threonine 4-phosphate dehydrogenase (EC 1.1.1.262), encoded by rhj:HZY79_12550.
- H+ + 2-Amino-3-oxo-4-phosphonooxybutyrate -> 3-Amino-2-oxopropyl phosphate + CO2 in the cytosol. rxn05116, encoded by rhj:HZY79_12550.
- H2O + 4-(Phosphonooxy)-threonine -> 4-Hydroxy-L-threonine + Phosphate in the cytosol. O-Phospho-4-hydroxy-L-threonine phospho-lyase (adding water) (EC 4.2.3.1), encoded by vdn:NCTC11831_00594.
- Pyridoxal + ATP <-> Pyridoxal phosphate + ADP + H+ in the cytosol. Rxnbwi-11.D (EC 2.7.1.35), encoded by vdn:NCTC11831_01459.
- Pyridoxol + ATP <-> Pyridoxine phosphate + ADP + H+ in the cytosol. 2.7.1.35 (Plastidal) (EC 2.7.1.-), encoded by vdn:NCTC11831_01459.
- PM + ATP <-> Pyridoxamine phosphate + ADP + H+ in the cytosol. 2.7.1.35 (Plastidal), encoded by vdn:NCTC11831_01459.